# Cardiolipin Biosynthesis CL(16:0/18:1(9Z)/18:2(9Z,12Z)/22:5(7Z,10Z,13Z,16Z,19Z)) (SMP0280587)

Organism: Mus musculus
Category: Metabolite Pathway / Metabolic

## Reactions among these elements
1. Dihydroxyacetone phosphate + NADH => Glycerol 3-phosphate + NAD; catalysed by Glycerol-3-phosphate dehydrogenase [NAD(+)], cytoplasmic (Gpd1)
2. LysoPA(16:0/0:0) + Oleoyl-CoA => PA(16:0/18:1(9Z)) + Coenzyme A; catalysed by 1-Acyl-sn-glycerol-3-phosphate acyltransferase epsilon (Agpat5)
3. Cytidine triphosphate + PA(16:0/18:1(9Z)) => Pyrophosphate + CDP-DG(16:0/18:1(9Z)); catalysed by Phosphatidate cytidylyltransferase 2 (Cds2)
4. CDP-DG(16:0/18:1(9Z)) + Glycerol 3-phosphate => PGP(16:0/18:1(9Z)) + Cytidine monophosphate; catalysed by CDP-diacylglycerol--glycerol-3-phosphate 3-phosphatidyltransferase, mitochondrial (Pgs1)

## Proteins
Glycerol-3-phosphate dehydrogenase [NAD(+)], cytoplasmic (Gpd1, P13707); Glycerol-3-phosphate dehydrogenase [NAD(+)], cytoplasmic (Gpd1, Q5DTS5); 1-Acyl-sn-glycerol-3-phosphate acyltransferase epsilon (Agpat5, Q9D1E8); 1-acyl-sn-glycerol-3-phosphate acyltransferase epsilon (Agpat5, Q8CGN6); Phosphatidate cytidylyltransferase 2 (Cds2, Q99L43); Phosphatidate cytidylyltransferase 2 (Cds2, Q6NSU1); CDP-diacylglycerol--glycerol-3-phosphate 3-phosphatidyltransferase, mitochondrial (Pgs1, Q8BHF7); CDP-diacylglycerol--glycerol-3-phosphate 3-phosphatidyltransferase, mitochondrial (Pgs1, Q8R4R7); Phosphatidylglycerophosphatase and protein-tyrosine phosphatase 1 (Ptpmt1, Q66GT5); Phosphatidylglycerophosphatase and protein-tyrosine phosphatase 1 (Ptpmt1, Q9D622); Glycerol-3-phosphate acyltransferase; Cardiolipin synthase

## Genes in the diagram
Gpam, Crls1

## Metabolites
CDP-DG(16:0/18:1(9Z)); CDP-DG(18:2(9Z,12Z)/22:5(7Z,10Z,13Z,16Z,19Z)); Coenzyme A; Cytidine monophosphate; Cytidine triphosphate; Dihydroxyacetone phosphate; Glycerol 3-phosphate; Hydrogen Ion; LysoPA(16:0/0:0); NAD; NADH; Oleoyl-CoA; PA(16:0/18:1(9Z)); PG(16:0/16:0); PGP(16:0/18:1(9Z)); Phosphate; Pyrophosphate; Water

## Summary
Cardiolipin (CL) is an important component of the inner mitochondrial membrane where it constitutes about 20% of the total lipid composition. It is essential for the optimal function of numerous enzymes that are involved in mitochondrial energy metabolism (Wikipedia). Cardiolipin biosynthesis occurs mainly in the mitochondria, but there also exists an alternative synthesis route for CDP-diacylglycerol that takes place in the endoplasmic reticulum. This second route may supplement this pathway. All membrane-localized enzymes are coloured dark green in the image. First, dihydroxyacetone phosphate (or glycerone phosphate) from glycolysis is used by the cytosolic enzyme glycerol-3-phosphate dehydrogenase [NAD(+)] to synthesize sn-glycerol 3-phosphate. Second, the mitochondrial outer membrane enzyme glycerol-3-phosphate acyltransferase esterifies an acyl-group to the sn-1 position of sn-glycerol 3-phosphate to form 1-acyl-sn-glycerol 3-phosphate (lysophosphatidic acid or LPA). Third, the enzyme 1-acyl-sn-glycerol-3-phosphate acyltransferase converts LPA into phosphatidic acid (PA or 1,2-diacyl-sn-glycerol 3-phosphate) by esterifying an acyl-group to the sn-2 position of the glycerol backbone. PA is then transferred to the inner mitochondrial membrane to continue cardiolipin synthesis. Fourth, magnesium-dependent phosphatidate cytidylyltransferase catalyzes the conversion of PA into CDP-diacylglycerol. Fifth, CDP-diacylglycerol--glycerol-3-phosphate 3-phosphatidyltransferase synthesizes phosphatidylglycerophosphate (PGP). Sixth, phosphatidylglycerophosphatase and protein-tyrosine phosphatase dephosphorylates PGP to form phosphatidylglycerol (PG). Last, cardiolipin synthase catalyzes the synthesis of cardiolipin by transferring a phosphatidyl group from a second CDP-diacylglycerol to PG. It requires a divalent metal cation cofactor.

## References
PMID 3027100, PMID 3755721, PMID 3015943, PMID 1721057, PMID 16682971, PMID 16141072